Citrate cycle (TCA cycle) in Geobacillus sp. (strain C56-T3)
Subsystem of Path2Models BMID000000141123, a genome-scale metabolic model of Geobacillus sp. (strain C56-T3). It holds 26 reactions and 47 genes.
The model assigns no subsystems; reactions are grouped by the KEGG pathway of their KEGG reaction, so a group may be only a fragment of its pathway. Arrows are two-way because the pipeline did not curate directions.

1. oxalosuccinate carboxy-lyase (2-oxoglutarate-forming), EC 1.1.1.41, 1.1.1.42, 4.1.1.-
   H(+) + oxalatosuccinate(3-) ⇌ CO(2) + 2-oxoglutarate  (intracellular)
   Genes: GC56T3_0758 or MetaCyc_GI2V_827_MONOMER

2. 2-oxoglutarate:ferredoxin oxidoreductase (decarboxylating), EC 1.2.7.3
   2 H(+) + CO(2) + 2 reduced ferredoxin + succinyl-CoA(5-) ⇌ CoA + 2 oxidized ferredoxin + 2-oxoglutarate  (intracellular)
   Genes: GC56T3_2249 or GC56T3_2250 or GC56T3_1111 or GC56T3_2512 or GC56T3_2548 or GC56T3_2549

3. R00621, EC 1.2.4.2
   2 H(+) + 2-oxoglutarate + Thiamine diphosphate ⇌ CO(2) + 3-Carboxy-1-hydroxypropyl-ThPP  (intracellular)
   Genes: GC56T3_2549 or GC56T3_1111 or GC56T3_2249 or GC56T3_2250 or GC56T3_2512 or GC56T3_2548

4. R03316, EC 1.2.4.2
   [Dihydrolipoyllysine-residue succinyltransferase] S-succinyldihydrolipoyllysine + Thiamine diphosphate ⇌ 3-Carboxy-1-hydroxypropyl-ThPP + Enzyme N6-(lipoyl)lysine  (intracellular)
   Genes: GC56T3_2549 or GC56T3_1111 or GC56T3_2249 or GC56T3_2250 or GC56T3_2512 or GC56T3_2548

5. R03270, EC 1.2.4.1
   H(+) + [Dihydrolipoyllysine-residue acetyltransferase] S-acetyldihydrolipoyllysine + Thiamine diphosphate ⇌ 2-Hydroxyethyl-ThPP + Enzyme N6-(lipoyl)lysine  (intracellular)
   Genes: GC56T3_2514 or GC56T3_2515 or GC56T3_2834 or GC56T3_2835 or GC56T3_3234 or GC56T3_3235 or GC56T3_1111 or GC56T3_2512 or GC56T3_2513 or GC56T3_2833 or GC56T3_3236

6. pyruvate:thiamin diphosphate acetaldehydetransferase (decarboxylating), EC 1.2.4.1, 2.2.1.6, 4.1.1.1
   H(+) + H(+) + pyruvate + Thiamine diphosphate ⇌ CO(2) + 2-Hydroxyethyl-ThPP  (intracellular)
   Genes: GC56T3_2514 or GC56T3_2515 or GC56T3_2834 or GC56T3_2835 or GC56T3_3234 or GC56T3_3235 or GC56T3_0426 or GC56T3_0829 or GC56T3_0830 or GC56T3_1463 or GC56T3_1111 or GC56T3_2512 or GC56T3_2513 or GC56T3_2833 or GC56T3_3236 or MetaCyc_GI2V_2606_MONOMER or MetaCyc_GI2V_2927_MONOMER

7. ATP:oxaloacetate carboxy-lyase (transphosphorylating;phosphoenolpyruvate-forming), EC 4.1.1.49
   CO(2) + ADP + phosphoenolpyruvate ⇌ ATP + oxaloacetate  (intracellular)
   Genes: GC56T3_0643 or MetaCyc_GI2V_712_MONOMER

8. acetyl-CoA:oxaloacetate C-acetyltransferase (thioester-hydrolysing), EC 2.3.3.1, 2.3.3.3, 4.1.3.7
   H2O + acetyl-CoA(4-) + oxaloacetate ⇌ H(+) + CoA + citrate  (intracellular)
   Genes: GC56T3_0757 or GC56T3_1460 or MetaCyc_GI2V_1537_MONOMER or MetaCyc_GI2V_826_MONOMER

9. citrate hydro-lyase (cis-aconitate-forming), EC 4.2.1.3, 4.2.1.4
   H2O + cis-aconitate(3-) ⇌ citrate  (intracellular)
   Genes: GC56T3_2200 or MetaCyc_GI2V_2291_MONOMER

10. acetyl-CoA:oxaloacetate C-acetyltransferase [(pro-S)-carboxymethyl-forming, ADP-phosphorylating], EC 2.3.3.8, 4.1.3.6
   CoA + citrate + ATP ⇌ acetyl-CoA(4-) + oxaloacetate + ADP + phosphate  (intracellular)
   Genes: GC56T3_0757 or GC56T3_1460

11. acetyl-CoA:enzyme N6-(dihydrolipoyl)lysine S-acetyltransferase, EC 2.3.1.12
   dihydrolipoylprotein + acetyl-CoA(4-) ⇌ CoA + [Dihydrolipoyllysine-residue acetyltransferase] S-acetyldihydrolipoyllysine  (intracellular)
   Genes: GC56T3_2513 or GC56T3_2833 or GC56T3_3236 or GC56T3_1111 or GC56T3_2512 or GC56T3_2514 or GC56T3_2515 or GC56T3_2834 or GC56T3_2835 or GC56T3_3234 or GC56T3_3235

12. pyruvate:ferredoxin 2-oxidoreductase (CoA-acetylating), EC 1.2.7.-, 1.2.7.1
   H(+) + CO(2) + reduced ferredoxin + acetyl-CoA(4-) ⇌ CoA + oxidized ferredoxin + pyruvate  (intracellular)
   Genes: GC56T3_1111 or GC56T3_2512 or GC56T3_2513 or GC56T3_2514 or GC56T3_2515 or GC56T3_2833 or GC56T3_2834 or GC56T3_2835 or GC56T3_3234 or GC56T3_3235 or GC56T3_3236 or MetaCyc_GI2V_2340_MONOMER

13. Pyruvate:carbon-dioxide ligase (ADP-forming), EC 6.4.1.1
   pyruvate + ATP + bicarbonate ⇌ H(+) + oxaloacetate + ADP + phosphate  (intracellular)
   Genes: GC56T3_2494 or MetaCyc_GI2V_2585_MONOMER

14. (S)-malate:NAD+ oxidoreductase, EC 1.1.1.299, 1.1.1.37, 1.1.1.38
   H(+) + NADH(2-) + oxaloacetate ⇌ NAD(+) + (S)-malate  (intracellular)
   Genes: GC56T3_0759 or MetaCyc_GI2V_2235_MONOMER

15. (S)-malate hydro-lyase (fumarate-forming), EC 4.2.1.2
   H2O + fumarate(2-) ⇌ (S)-malate  (intracellular)
   Genes: GC56T3_0293 or GC56T3_3042 or MetaCyc_GI2V_342_MONOMER

16. enzyme N6-(dihydrolipoyl)lysine:NAD+ oxidoreductase, EC 1.8.1.4
   H(+) + NADH(2-) + Enzyme N6-(lipoyl)lysine ⇌ dihydrolipoylprotein + NAD(+)  (intracellular)
   Genes: GC56T3_1111 or GC56T3_2512 or GC56T3_2249 or GC56T3_2250 or GC56T3_2548 or GC56T3_2549 or GC56T3_1112 or GC56T3_1113 or GC56T3_1114 or GC56T3_2513 or GC56T3_2514 or GC56T3_2515 or GC56T3_2833 or GC56T3_2834 or GC56T3_2835 or GC56T3_3234 or GC56T3_3235 or GC56T3_3236

17. succinyl-CoA:enzyme N6-(dihydrolipoyl)lysine S-succinyltransferase, EC 2.3.1.61
   dihydrolipoylprotein + succinyl-CoA(5-) ⇌ CoA + [Dihydrolipoyllysine-residue succinyltransferase] S-succinyldihydrolipoyllysine  (intracellular)
   Genes: GC56T3_2548 or GC56T3_1111 or GC56T3_2249 or GC56T3_2250 or GC56T3_2512 or GC56T3_2549

18. Isocitrate:NAD+ oxidoreductase (decarboxylating), EC 1.1.1.286, 1.1.1.41
   NAD(+) + isocitrate(3-) ⇌ NADH(2-) + CO(2) + 2-oxoglutarate  (intracellular)
   Genes: GC56T3_0758

19. GTP:oxaloacetate carboxy-lyase (adding GTP;phosphoenolpyruvate-forming), EC 4.1.1.32
   H(+) + oxaloacetate + GTP ⇌ CO(2) + GDP(2-) + phosphoenolpyruvate  (intracellular)
   Genes: GC56T3_0643

20. ITP:oxaloacetate carboxy-lyase (adding ITP; phosphoenolpyruvate-forming), EC 4.1.1.32, 4.1.1.49
   H(+) + CO(2) + phosphoenolpyruvate + IDP ⇌ ITP(3-) + oxaloacetate  (intracellular)
   Genes: GC56T3_0643

21. Succinate:CoA ligase (IDP-forming), EC 6.2.1.4
   H(+) + phosphate + IDP + succinyl-CoA(5-) ⇌ CoA + succinate(2-) + ITP(3-)  (intracellular)
   Genes: GC56T3_2344 or GC56T3_2345

22. Succinate:CoA ligase (ADP-forming), EC 6.2.1.4, 6.2.1.5
   ADP + phosphate + succinyl-CoA(5-) ⇌ CoA + succinate(2-) + ATP  (intracellular)
   Genes: GC56T3_2344 or GC56T3_2345

23. Succinate:CoA ligase (GDP-forming), EC 6.2.1.4
   H(+) + CoA + succinate(2-) + GTP ⇌ GDP(2-) + phosphate + succinyl-CoA(5-)  (intracellular)
   Genes: GC56T3_2344 or GC56T3_2345

24. Succinate:ubiquinone oxidoreductase, EC 1.3.5.1
   succinate(2-) + Ubiquinone ⇌ Ubiquinol + fumarate(2-)  (intracellular)
   Genes: GC56T3_0819 or GC56T3_0820 or GC56T3_0821

25. Isocitrate:NADP+ oxidoreductase, EC 1.1.1.42
   H(+) + oxalatosuccinate(3-) + NADPH ⇌ NADP(+) + isocitrate(3-)  (intracellular)
   Genes: GC56T3_0758

26. isocitrate hydro-lyase (cis-aconitate-forming), EC 4.2.1.3
   H2O + cis-aconitate(3-) ⇌ isocitrate(3-)  (intracellular)
   Genes: GC56T3_2200